One subsystem of SRR9205896.asm1 (Gibbons-Lab/2021_microbiome_course_data), a genome-scale metabolic model of an organism or community that the file does not name: 26 reactions and 36 genes.
The model file names no subsystems; reactions are grouped by the subsystem or pathway that their identifiers have in BiGG, VMH, KEGG or MetaCyc, so a group may be only a fragment of its pathway.

reaction | equation | compartment | EC | gene rule | PMID
ATP synthase (four protons for one ATP) (periplasm) | ADP [cytosol] + 4 H+ [periplasm] + Phosphate [cytosol] ⇌ ATP [cytosol] + H2O [cytosol] + 3 H+ [cytosol] | several | 3.6.3.14 | (k141_70_88 and k141_70_89) or (k141_70_89 and k141_70_96) or (k141_70_89 and k141_70_91 and k141_70_96) | -
Calcium transport via ABC system | ATP [cytosol] + Calcium [extracellular space] + H2O [cytosol] → ADP [cytosol] + Calcium [cytosol] + H+ [cytosol] + Phosphate [cytosol] | several | 3.6.3.8 | k141_35_26 | -
Ubiquinol   cytochrome c reductase | 2 Ferricytochrome c C42H52FeN8O6S2 [cytosol] + 2 H+ [cytosol] + Ubiquinol-8 [cytosol] → 2 Ferrocytochrome c C42H53FeN8O6S2 [cytosol] + 2 H+ [periplasm] + Ubiquinone-8 [cytosol] | several | - | - | -
Cytochrome oxidase bd (ubiquinol-8: 2 protons) | 2 H+ [cytosol] + 0.5 O2 [cytosol] + Ubiquinol-8 [cytosol] → H2O [cytosol] + 2 H+ [extracellular space] + Ubiquinone-8 [cytosol] | several | - | k141_2_63 | -
Cytochrome oxidase bd (ubiquinol-8: 2 protons) (periplasm) | 2 H+ [cytosol] + 0.5 O2 [cytosol] + Ubiquinol-8 [cytosol] → H2O [cytosol] + 2 H+ [periplasm] + Ubiquinone-8 [cytosol] | several | - | k141_2_63 | -
Hydrogenase (ubiquinone-8: 2 protons) (periplasm) | Hydrogen [cytosol] + 2 H+ [cytosol] + Ubiquinone-8 [cytosol] → 2 H+ [periplasm] + Ubiquinol-8 [cytosol] | several | - | k141_115_27 | -
L-Lactate dehydrogenase (ubiquinone) | L-Lactate + Ubiquinone-8 → Pyruvate + Ubiquinol-8 | cytosol | 1.1.2.3 | k141_15_9 | -
Pyruvate oxidase | H2O + Pyruvate + Ubiquinone-8 → Acetate + CO2 + Ubiquinol-8 | cytosol | - | k141_45_42 | -
NADH dehydrogenase (ubiquinone-8 & 3 protons) (periplasm) | 4 H+ [cytosol] + NADH [cytosol] + Ubiquinone-8 [cytosol] → 3 H+ [periplasm] + NAD+ [cytosol] + Ubiquinol-8 [cytosol] | several | 1.6.5.3 | (k141_110_139 and k141_115_26 and k141_115_27 and k141_115_28 and k141_115_29 and k141_115_31 and k141_115_33) or (k141_110_139 and k141_115_26 and k141_115_27 and k141_115_28 and k141_115_29 and k141_115_31 and k141_115_33 and k141_115_35) or (k141_110_139 and k141_110_141 and k141_115_26 and k141_115_27 and k141_115_28 and k141_115_31 and k141_115_32 and k141_115_33 and k141_115_35) | -
NADH dehydrogenase (ubiquinone-8 ) | H+ + NADH + Ubiquinone-8 → NAD+ + Ubiquinol-8 | cytosol | - | k141_115_35 or k141_134_26 or (k141_110_139 and k141_110_141 and k141_115_27 and k141_115_28 and k141_115_29 and k141_115_31 and k141_115_33 and k141_115_34) | -
NAD transhydrogenase | NAD+ + NADPH → NADH + NADP+ | cytosol | 1.6.1.1, 1.6.1.2, 1.6.1.3 | k141_134_31 or k141_134_43 | -
Nitrite Reductase (NADH) | 5 H+ + 3 NADH + Nitrite → 2 H2O + 3 NAD+ + Ammonium | cytosol | 1.7.1.15, 1.7.1.4 | k141_107_7 | -
Polyphosphate kinase | ATP + Phosphate → ADP + Diphosphate | cytosol | - | k141_144_182 or k141_148_252 or k141_47_5 | -
Polyphosphate kinase | ATP + Diphosphate → ADP + Inorganic triphosphate | cytosol | - | k141_144_182 or k141_148_252 or k141_47_5 | -
Succinate dehyrdogenase | FADH2 + Ubiquinone-8 → FAD + Ubiquinol-8 | cytosol | - | k141_45_57 | -
Succinate dehydrogenase (irreversible) | Ubiquinone-8 + Succinate → Fumarate + Ubiquinol-8 | cytosol | - | k141_71_20 or (k141_38_96 and k141_71_20) | -
NAD(P) transhydrogenase (periplasm) | 2 H+ [periplasm] + NADH [cytosol] + NADP+ [cytosol] → 2 H+ [cytosol] + NAD+ [cytosol] + NADPH [cytosol] | several | 1.6.1.1 | k141_134_43 | -
Thioredoxin reductase (NADPH) | H+ + NADPH + Oxidized thioredoxin → NADP+ + Reduced thioredoxin | cytosol | 1.6.4.5, 1.8.1.9 | k141_110_45 or k141_129_124 or k141_131_52 or k141_14_28 or k141_91_129 or (k141_110_45 and k141_129_124) or (k141_129_124 and k141_91_129) | -
Cytochrome oxidase bd (menaquinol-8: 2 protons) (periplasm) | 2 H+ [cytosol] + Menaquinol 8 [cytosol] + 0.5 O2 [cytosol] → H2O [cytosol] + 2 H+ [periplasm] + Menaquinone 8 [cytosol] | several | - | k141_2_63 or (k141_113_2 and k141_2_63 and k141_43_23) | -
L-Lactate dehydrogenase (menaquinone) | L-Lactate + Menaquinone 8 → Menaquinol 8 + Pyruvate | cytosol | 1.1.2.3 | k141_15_9 | -
Quinol monooxygenase (menaquinol 8) | Menaquinol 8 + 2 O2 → 2 H+ + Menaquinone 8 + 2 Superoxide anion | cytosol | - | - | -
NADH dehydrogenase (menaquinone-8 & 0 protons) | H+ + Menaquinone 8 + NADH → Menaquinol 8 + NAD+ | cytosol | - | k141_134_26 or (k141_110_139 and k141_115_26 and k141_115_27 and k141_115_28 and k141_115_29 and k141_115_31 and k141_115_33) or (k141_110_139 and k141_110_141 and k141_115_27 and k141_115_28 and k141_115_29 and k141_115_31 and k141_115_33 and k141_115_34) | -
NADH dehydrogenase (menaquinone-8 & 3 protons) (periplasm) | 4 H+ [cytosol] + Menaquinone 8 [cytosol] + NADH [cytosol] → 3 H+ [periplasm] + Menaquinol 8 [cytosol] + NAD+ [cytosol] | several | 1.6.5.3 | (k141_110_139 and k141_115_26 and k141_115_27 and k141_115_28 and k141_115_29 and k141_115_31 and k141_115_33) or (k141_110_139 and k141_115_26 and k141_115_27 and k141_115_28 and k141_115_29 and k141_115_31 and k141_115_33 and k141_115_35) | -
NADH dehydrogenase (demethylmenaquinone-8 & 3 protons) (periplasm) | 2-Demethylmenaquinone 8 [cytosol] + 4 H+ [cytosol] + NADH [cytosol] → 2-Demethylmenaquinol 8 [cytosol] + 3 H+ [periplasm] + NAD+ [cytosol] | several | 1.6.5.3 | (k141_110_139 and k141_115_26 and k141_115_27 and k141_115_28 and k141_115_29 and k141_115_31 and k141_115_33) or (k141_110_139 and k141_115_26 and k141_115_27 and k141_115_28 and k141_115_29 and k141_115_31 and k141_115_33 and k141_115_35) | -
Tetrathionate Dehydrogenase Demethylmenaquinol 8 periplasm | 2-Demethylmenaquinol 8 [cytosol] + Tetrathionate [periplasm] → 2-Demethylmenaquinone 8 [cytosol] + 2 H+ [periplasm] + 2 Thiosulfate [periplasm] | several | - | - | -
NADH dehydrogenase (demethylmenaquinone-8 & 0 protons) | 2-Demethylmenaquinone 8 + H+ + NADH → 2-Demethylmenaquinol 8 + NAD+ | cytosol | - | k141_134_26 or (k141_110_139 and k141_115_26 and k141_115_27 and k141_115_28 and k141_115_29 and k141_115_31 and k141_115_33) or (k141_110_139 and k141_110_141 and k141_115_27 and k141_115_28 and k141_115_29 and k141_115_31 and k141_115_33 and k141_115_34) | -

Genes: k141_70_88, k141_70_89, k141_70_96, k141_70_91, k141_35_26, k141_2_63, k141_113_2, k141_43_23, k141_115_27, k141_15_9, k141_134_26, k141_110_139, k141_115_26, k141_115_28, k141_115_29, k141_115_31, k141_115_33, k141_110_141, k141_115_34, k141_115_35, k141_115_32, k141_134_31, k141_134_43, k141_107_7, k141_45_42, k141_144_182, k141_148_252, k141_47_5, k141_45_57, k141_71_20, k141_38_96, k141_110_45, k141_129_124, k141_131_52, k141_14_28, k141_91_129

Subsystem: Oxidative Phosphorylation